AGORA2 Helicobacter pylori CPY6311: N-glycan degradation
Organism: Helicobacter pylori CPY6311
3 reactions and 3 genes.
Reactions are grouped by the subsystem they have in other AGORA2 strains.

1. CMP-N-acetylneuraminate:alpha-N-acetylneuraminyl-2,3-beta-D-galactoside alpha-2,8-N-acetylneuraminyltransferase
   CMP-N-acetyl-beta-neuraminate(2-) + alpha-N-acetylneuraminosyl-(2->3)-beta-D-galactosyl-(1->4)-beta-D-glucosylceramide(1-) ⇌ CMP + GD3 + H+  (cytoplasm)
   Genes: DV50_RS06880

2. CMP-N-acetylneuraminate:alpha-N-acetylneuraminyl-2,3-beta-D-galactoside alpha-2,8-N-acetylneuraminyltransferase
   alpha-N-Acetylneuraminyl-2,3-beta-D-galactosyl-R + CMP-N-acetyl-beta-neuraminate(2-) ⇌ alpha-N-Acetylneuraminyl-2,8-alpha-N-acetylneuraminyl-2,3-beta-D- galactosyl-R + CMP + H+  (cytoplasm)
   Genes: DV50_RS06880

3. UDP-alpha-D-galactose:D-galactosyl-(1->4)-beta-D-glucosyl-R 3-beta-galactosyltransferase
   D-Galactosyl-1,4-beta-D-glucosyl-R + UDP-D-galactose(2-) ⇌ D-Galactosyl-1,3-beta-D-galactosyl-1,4-beta-D-glucosyl-R + H+ + UDP  (cytoplasm)
   Genes: WP_001142285.1 or DV50_RS06580